Cardiolipin Biosynthesis CL(10:0/i-13:0/a-15:0/19:0) (SMP0180811)

Organism: Homo sapiens
Category: Metabolic

Description
Cardiolipin (CL) is an important component of the inner mitochondrial membrane where it constitutes about 20% of the total lipid composition. It is essential for the optimal function of numerous enzymes that are involved in mitochondrial energy metabolism (Wikipedia). Cardiolipin biosynthesis occurs mainly in the mitochondria, but there also exists an alternative synthesis route for CDP-diacylglycerol that takes place in the endoplasmic reticulum. This second route may supplement this pathway. All membrane-localized enzymes are coloured dark green in the image. First, dihydroxyacetone phosphate (or glycerone phosphate) from glycolysis is used by the cytosolic enzyme glycerol-3-phosphate dehydrogenase [NAD(+)] to synthesize sn-glycerol 3-phosphate. Second, the mitochondrial outer membrane enzyme glycerol-3-phosphate acyltransferase esterifies an acyl-group to the sn-1 position of sn-glycerol 3-phosphate to form 1-acyl-sn-glycerol 3-phosphate (lysophosphatidic acid or LPA). Third, the enzyme 1-acyl-sn-glycerol-3-phosphate acyltransferase converts LPA into phosphatidic acid (PA or 1,2-diacyl-sn-glycerol 3-phosphate) by esterifying an acyl-group to the sn-2 position of the glycerol backbone. PA is then transferred to the inner mitochondrial membrane to continue cardiolipin synthesis. Fourth, magnesium-dependent phosphatidate cytidylyltransferase catalyzes the conversion of PA into CDP-diacylglycerol. Fifth, CDP-diacylglycerol--glycerol-3-phosphate 3-phosphatidyltransferase synthesizes phosphatidylglycerophosphate (PGP). Sixth, phosphatidylglycerophosphatase and protein-tyrosine phosphatase dephosphorylates PGP to form phosphatidylglycerol (PG). Last, cardiolipin synthase catalyzes the synthesis of cardiolipin by transferring a phosphatidyl group from a second CDP-diacylglycerol to PG. It requires a divalent metal cation cofactor.

References
PMID 16678169, PMID 21173190, PMID 22409430, PMID 16460752, PMID 24549054, PMID 7772607, PMID 14702039, PMID 17974005